Biosynthesis of secondary metabolites - Helicobacter pylori Rif1 (part 1 of 2)
KEGG pathway her01110
Organism: Helicobacter pylori Rif1 (Prokaryotes > Bacteria > Campylobacterota > Helicobacter)
Genes are placed on KEGG's reference pathway by orthology. The organism may not use every step.
Class: Pathway map

Heme biosynthesis, plants and bacteria, glutamate => heme (module M00121, complete in this genome):
1. L-Glutamate <=> L-Glutamyl-tRNA(Glu). tRNA(Glu) + L-Glutamate + ATP <=> L-Glutamyl-tRNA(Glu) + Diphosphate + AMP (R05578, EC 6.1.1.17). Catalysed by glutamyl-tRNA synthetase: gltX (C695_02440), C695_03330.
2. L-Glutamyl-tRNA(Glu) <=> (S)-4-Amino-5-oxopentanoate. L-Glutamyl-tRNA(Glu) + NADPH + H+ <=> (S)-4-Amino-5-oxopentanoate + tRNA(Glu) + NADP+ (R04109, EC 1.2.1.70). Catalysed by glutamyl-tRNA reductase: hemA (C695_01205).
3. (S)-4-Amino-5-oxopentanoate <=> 5-Aminolevulinate. 5-Aminolevulinate <=> (S)-4-Amino-5-oxopentanoate (R02272, EC 5.4.3.8). Catalysed by glutamate-1-semialdehyde 2,1-aminomutase: C695_01540.
4. 5-Aminolevulinate <=> Porphobilinogen. 2 5-Aminolevulinate <=> Porphobilinogen + 2 H2O (R00036, EC 4.2.1.24). Catalysed by porphobilinogen synthase: C695_00810.
5. Porphobilinogen <=> Hydroxymethylbilane. 4 Porphobilinogen + H2O <=> Hydroxymethylbilane + 4 Ammonia (R00084, EC 2.5.1.61). Catalysed by hydroxymethylbilane synthase: hemC (C695_01195).
6. Hydroxymethylbilane <=> Uroporphyrinogen III. Hydroxymethylbilane <=> Uroporphyrinogen III + H2O (R03165, EC 4.2.1.75). Catalysed by uroporphyrinogen-III synthase: hemD (C695_06330).
7. Uroporphyrinogen III <=> Coproporphyrinogen III. Uroporphyrinogen III <=> Coproporphyrinogen III + 4 CO2 (R03197, EC 4.1.1.37). Catalysed by uroporphyrinogen decarboxylase: hemE (C695_03130).
8. Coproporphyrinogen III <=> Protoporphyrinogen IX. Coproporphyrinogen III + 2 S-Adenosyl-L-methionine <=> Protoporphyrinogen IX + 2 CO2 + 2 L-Methionine + 2 5'-Deoxyadenosine (R06895, EC 1.3.98.3). Catalysed by oxygen-independent coproporphyrinogen III oxidase: C695_03445.
9. Protoporphyrinogen IX => Protoporphyrin. Protoporphyrinogen IX + 3 Acceptor <=> Protoporphyrin + 3 Reduced acceptor (R12605, EC 1.3.99.-). Catalysed by protoporphyrinogen IX oxidase: C695_07705.
10. Protoporphyrin <=> Heme. Protoporphyrin + Fe2+ <=> Heme + 2 H+ (R00310, EC 4.98.1.1). Catalysed by protoporphyrin/coproporphyrin ferrochelatase: hemH (C695_01910).

Shikimate pathway, phosphoenolpyruvate + erythrose-4P => chorismate (module M00022, complete in this genome):
1. Phosphoenolpyruvate + D-Erythrose 4-phosphate <=> 2-Dehydro-3-deoxy-D-arabino-heptonate 7-phosphate. Phosphoenolpyruvate + D-Erythrose 4-phosphate + H2O <=> 2-Dehydro-3-deoxy-D-arabino-heptonate 7-phosphate + Orthophosphate (R01826, EC 2.5.1.54). Catalysed by 3-deoxy-7-phosphoheptulonate synthase: C695_00660.
2. 2-Dehydro-3-deoxy-D-arabino-heptonate 7-phosphate <=> 3-Dehydroquinate. 2-Dehydro-3-deoxy-D-arabino-heptonate 7-phosphate <=> 3-Dehydroquinate + Orthophosphate (R03083, EC 4.2.3.4). Catalysed by 3-dehydroquinate synthase: aroB (C695_01425).
3. 3-Dehydroquinate <=> 3-Dehydroshikimate. 3-Dehydroquinate <=> 3-Dehydroshikimate + H2O (R03084, EC 4.2.1.10). Catalysed by 3-dehydroquinate dehydratase II: C695_05375.
4. 3-Dehydroshikimate <=> Shikimate. Shikimate + NADP+ <=> 3-Dehydroshikimate + NADPH + H+ (R02413, EC 1.1.1.25). Catalysed by shikimate dehydrogenase: aroE (C695_06465).
5. Shikimate <=> Shikimate 3-phosphate. ATP + Shikimate <=> ADP + Shikimate 3-phosphate (R02412, EC 2.7.1.71). Catalysed by shikimate kinase: aroK (C695_00785).
6. Shikimate 3-phosphate <=> 5-O-(1-Carboxyvinyl)-3-phosphoshikimate. Phosphoenolpyruvate + Shikimate 3-phosphate <=> Orthophosphate + 5-O-(1-Carboxyvinyl)-3-phosphoshikimate (R03460, EC 2.5.1.19). Catalysed by 3-phosphoshikimate 1-carboxyvinyltransferase: C695_02035.
7. 5-O-(1-Carboxyvinyl)-3-phosphoshikimate <=> Chorismate. 5-O-(1-Carboxyvinyl)-3-phosphoshikimate <=> Chorismate + Orthophosphate (R01714, EC 4.2.3.5). Catalysed by chorismate synthase: C695_03435.

Tryptophan biosynthesis, chorismate => tryptophan (module M00023, complete in this genome):
1. Chorismate <=> Anthranilate. Chorismate + Ammonia <=> Anthranilate + Pyruvate + H2O (R00985, EC 4.1.3.27). Catalysed by anthranilate synthase component I: C695_06635; anthranilate synthase component II: C695_06630. Alternatively: Chorismate + L-Glutamine <=> Anthranilate + Pyruvate + L-Glutamate (R00986, EC 4.1.3.27). Catalysed by anthranilate synthase component I: C695_06635; anthranilate synthase component II: C695_06630.
2. Anthranilate <=> N-(5-Phospho-D-ribosyl)anthranilate. N-(5-Phospho-D-ribosyl)anthranilate + Diphosphate <=> Anthranilate + 5-Phospho-alpha-D-ribose 1-diphosphate (R01073, EC 2.4.2.18). Catalysed by anthranilate phosphoribosyltransferase: trpD (C695_06625).
3. N-(5-Phospho-D-ribosyl)anthranilate <=> 1-(2-Carboxyphenylamino)-1-deoxy-D-ribulose 5-phosphate (R03509, EC 5.3.1.24). Catalysed by indole-3-glycerol phosphate synthase / phosphoribosylanthranilate isomerase: C695_06620.
4. 1-(2-Carboxyphenylamino)-1-deoxy-D-ribulose 5-phosphate <=> Indoleglycerol phosphate. 1-(2-Carboxyphenylamino)-1-deoxy-D-ribulose 5-phosphate <=> Indoleglycerol phosphate + CO2 + H2O (R03508, EC 4.1.1.48). Catalysed by indole-3-glycerol phosphate synthase: C695_01390; indole-3-glycerol phosphate synthase / phosphoribosylanthranilate isomerase: C695_06620.
5. Indoleglycerol phosphate <=> L-Tryptophan. L-Serine + Indoleglycerol phosphate <=> L-Tryptophan + D-Glyceraldehyde 3-phosphate + H2O (R02722, EC 4.2.1.20). Catalysed by tryptophan synthase alpha chain: trpA (C695_06610); tryptophan synthase beta chain: C695_06615.

Threonine biosynthesis, aspartate => homoserine => threonine (module M00018, complete in this genome):
1. L-Aspartate <=> 4-Phospho-L-aspartate. ATP + L-Aspartate <=> ADP + 4-Phospho-L-aspartate (R00480, EC 2.7.2.4). Catalysed by aspartate kinase: C695_06355.
2. 4-Phospho-L-aspartate <=> L-Aspartate 4-semialdehyde. L-Aspartate 4-semialdehyde + Orthophosphate + NADP+ <=> 4-Phospho-L-aspartate + NADPH + H+ (R02291, EC 1.2.1.11). Catalysed by aspartate-semialdehyde dehydrogenase: C695_06160.
3. L-Aspartate 4-semialdehyde <=> L-Homoserine. L-Homoserine + NAD+ <=> L-Aspartate 4-semialdehyde + NADH + H+ (R01773, EC 1.1.1.3). Catalysed by homoserine dehydrogenase: C695_04220. Alternatively: L-Homoserine + NADP+ <=> L-Aspartate 4-semialdehyde + NADPH + H+ (R01775, EC 1.1.1.3). Catalysed by homoserine dehydrogenase: C695_04220.
4. L-Homoserine <=> O-Phospho-L-homoserine. ATP + L-Homoserine <=> ADP + O-Phospho-L-homoserine (R01771, EC 2.7.1.39). Catalysed by homoserine kinase: C695_05435.
5. O-Phospho-L-homoserine <=> L-Threonine. O-Phospho-L-homoserine + H2O <=> L-Threonine + Orthophosphate (R01466, EC 4.2.3.1). Catalysed by threonine synthase: C695_00480.

Cysteine biosynthesis, serine => cysteine (module M00021, complete in this genome):
1. L-Serine <=> O-Acetyl-L-serine. L-Serine + Acetyl-CoA <=> O-Acetyl-L-serine + CoA (R00586, EC 2.3.1.30). Catalysed by serine O-acetyltransferase: C695_06275.
2. O-Acetyl-L-serine + Hydrogen sulfide <=> L-Cysteine. O-Acetyl-L-serine + Hydrogen sulfide <=> L-Cysteine + Acetate (R00897, EC 2.5.1.47). Catalysed by cysteine synthase: C695_00525.

Riboflavin biosynthesis, plants and bacteria, GTP => riboflavin/FMN/FAD (module M00125, partly present):
1. GTP <=> 2,5-Diamino-6-(5-phospho-D-ribosylamino)pyrimidin-4(3H)-one. GTP + 4 H2O <=> Formate + 2,5-Diamino-6-(5-phospho-D-ribosylamino)pyrimidin-4(3H)-one + 2 Orthophosphate (R00425, EC 3.5.4.25). Catalysed by GTP cyclohydrolase II: ribA (C695_04115); 3,4-dihydroxy 2-butanone 4-phosphate synthase / GTP cyclohydrolase II: C695_04125.
2. 2,5-Diamino-6-(5-phospho-D-ribosylamino)pyrimidin-4(3H)-one <=> 5-Amino-6-(5'-phosphoribosylamino)uracil. 2,5-Diamino-6-(5-phospho-D-ribosylamino)pyrimidin-4(3H)-one + H2O <=> 5-Amino-6-(5'-phosphoribosylamino)uracil + Ammonia (R03459, EC 3.5.4.26). Catalysed by diaminohydroxyphosphoribosylaminopyrimidine deaminase / 5-amino-6-(5-phosphoribosylamino)uracil reductase: C695_07815.
3. 5-Amino-6-(5'-phosphoribosylamino)uracil <=> 5-Amino-6-(5'-phospho-D-ribitylamino)uracil. 5-Amino-6-(5'-phospho-D-ribitylamino)uracil + NADP+ <=> 5-Amino-6-(5'-phosphoribosylamino)uracil + NADPH + H+ (R03458, EC 1.1.1.193). Catalysed by diaminohydroxyphosphoribosylaminopyrimidine deaminase / 5-amino-6-(5-phosphoribosylamino)uracil reductase: C695_07815.
4. 5-Amino-6-(5'-phospho-D-ribitylamino)uracil <=> 5-Amino-6-(1-D-ribitylamino)uracil. Reaction R07280. No gene is listed for this step.
5. New starting compound: D-Ribulose 5-phosphate <=> L-3,4-Dihydroxybutan-2-one 4-phosphate. D-Ribulose 5-phosphate <=> L-3,4-Dihydroxybutan-2-one 4-phosphate + Formate (R07281, EC 4.1.99.12). Catalysed by 3,4-dihydroxy 2-butanone 4-phosphate synthase / GTP cyclohydrolase II: C695_04125.
6. 5-Amino-6-(1-D-ribitylamino)uracil + L-3,4-Dihydroxybutan-2-one 4-phosphate <=> 6,7-Dimethyl-8-(D-ribityl)lumazine. 5-Amino-6-(1-D-ribitylamino)uracil + L-3,4-Dihydroxybutan-2-one 4-phosphate <=> 6,7-Dimethyl-8-(D-ribityl)lumazine + 2 H2O + Orthophosphate (R04457, EC 2.5.1.78). Catalysed by 6,7-dimethyl-8-ribityllumazine synthase: ribH (C695_00010).
7. 6,7-Dimethyl-8-(D-ribityl)lumazine <=> Riboflavin. 2 6,7-Dimethyl-8-(D-ribityl)lumazine <=> Riboflavin + 5-Amino-6-(1-D-ribitylamino)uracil (R00066, EC 2.5.1.9). Catalysed by riboflavin synthase: C695_08170.
8. Riboflavin <=> FMN. ATP + Riboflavin <=> ADP + FMN (R00549, EC 2.7.1.26). Catalysed by riboflavin kinase / FMN adenylyltransferase: C695_05620.
9. FMN <=> FAD. ATP + FMN <=> Diphosphate + FAD (R00161, EC 2.7.7.2). Catalysed by riboflavin kinase / FMN adenylyltransferase: C695_05620.

C5 isoprenoid biosynthesis, non-mevalonate pathway (module M00096, partly present):
1. D-Glyceraldehyde 3-phosphate + Pyruvate <=> 1-Deoxy-D-xylulose 5-phosphate. Pyruvate + D-Glyceraldehyde 3-phosphate <=> 1-Deoxy-D-xylulose 5-phosphate + CO2 (R05636, EC 2.2.1.7). Catalysed by 1-deoxy-D-xylulose-5-phosphate synthase: C695_01795.
2. 1-Deoxy-D-xylulose 5-phosphate <=> 2-C-Methyl-D-erythritol 4-phosphate. 2-C-Methyl-D-erythritol 4-phosphate + NADP+ <=> 1-Deoxy-D-xylulose 5-phosphate + NADPH + H+ (R05688, EC 1.1.1.267). Catalysed by 1-deoxy-D-xylulose-5-phosphate reductoisomerase: C695_01090.
3. 2-C-Methyl-D-erythritol 4-phosphate <=> 4-(Cytidine 5'-diphospho)-2-C-methyl-D-erythritol. 2-C-Methyl-D-erythritol 4-phosphate + CTP <=> 4-(Cytidine 5'-diphospho)-2-C-methyl-D-erythritol + Diphosphate (R05633, EC 2.7.7.60). Catalysed by 2-C-methyl-D-erythritol 4-phosphate cytidylyltransferase / 2-C-methyl-D-erythritol 2,4-cyclodiphosphate synthase: ispDF (C695_05280).
4. 4-(Cytidine 5'-diphospho)-2-C-methyl-D-erythritol <=> 2-Phospho-4-(cytidine 5'-diphospho)-2-C-methyl-D-erythritol. 4-(Cytidine 5'-diphospho)-2-C-methyl-D-erythritol + ATP <=> 2-Phospho-4-(cytidine 5'-diphospho)-2-C-methyl-D-erythritol + ADP (R05634, EC 2.7.1.148). Catalysed by 4-diphosphocytidyl-2-C-methyl-D-erythritol kinase: C695_07485.
5. 2-Phospho-4-(cytidine 5'-diphospho)-2-C-methyl-D-erythritol <=> 2-C-Methyl-D-erythritol 2,4-cyclodiphosphate. 2-Phospho-4-(cytidine 5'-diphospho)-2-C-methyl-D-erythritol <=> 2-C-Methyl-D-erythritol 2,4-cyclodiphosphate + CMP (R05637, EC 4.6.1.12). Catalysed by 2-C-methyl-D-erythritol 4-phosphate cytidylyltransferase / 2-C-methyl-D-erythritol 2,4-cyclodiphosphate synthase: ispDF.
6. 2-C-Methyl-D-erythritol 2,4-cyclodiphosphate <=> 1-Hydroxy-2-methyl-2-butenyl 4-diphosphate. 2-C-Methyl-D-erythritol 2,4-cyclodiphosphate + 2 Reduced ferredoxin <=> 1-Hydroxy-2-methyl-2-butenyl 4-diphosphate + H2O + 2 Oxidized ferredoxin (R08689, EC 1.17.7.1). Catalysed by (E)-4-hydroxy-3-methylbut-2-enyl-diphosphate synthase: ispG (C695_03240). Alternatively: 1-Hydroxy-2-methyl-2-butenyl 4-diphosphate + H2O + Oxidized flavodoxin <=> 2-C-Methyl-D-erythritol 2,4-cyclodiphosphate + Reduced flavodoxin (R10859, EC 1.17.7.3). Catalysed by (E)-4-hydroxy-3-methylbut-2-enyl-diphosphate synthase: ispG.
7. 1-Hydroxy-2-methyl-2-butenyl 4-diphosphate <=> Isopentenyl diphosphate. 1-Hydroxy-2-methyl-2-butenyl 4-diphosphate + 2 Reduced ferredoxin + 2 H+ <=> Isopentenyl diphosphate + 2 Oxidized ferredoxin + H2O (R05884, EC 1.17.7.4). Catalysed by 4-hydroxy-3-methylbut-2-en-1-yl diphosphate reductase: ispH (C695_02030).
8. Isopentenyl diphosphate <=> Dimethylallyl diphosphate. Reaction R01123. No gene is listed for this step.

Lysine biosynthesis, DAP aminotransferase pathway, aspartate => lysine (module M00527, partly present):
1. L-Aspartate <=> 4-Phospho-L-aspartate. Reaction R00480 (C695_06355), as in step 1 of module M00018.
2. 4-Phospho-L-aspartate <=> L-Aspartate 4-semialdehyde. Reaction R02291 (C695_06160), as in step 2 of module M00018.
3. L-Aspartate 4-semialdehyde <=> (2S,4S)-4-Hydroxy-2,3,4,5-tetrahydrodipicolinate. L-Aspartate 4-semialdehyde + Pyruvate <=> (2S,4S)-4-Hydroxy-2,3,4,5-tetrahydrodipicolinate + H2O (R10147, EC 4.3.3.7). Catalysed by 4-hydroxy-tetrahydrodipicolinate synthase: C695_05250.
4. (2S,4S)-4-Hydroxy-2,3,4,5-tetrahydrodipicolinate <=> 2,3,4,5-Tetrahydrodipicolinate. 2,3,4,5-Tetrahydrodipicolinate + NAD+ + H2O <=> (2S,4S)-4-Hydroxy-2,3,4,5-tetrahydrodipicolinate + NADH + H+ (R04198, EC 1.17.1.8). Catalysed by 4-hydroxy-tetrahydrodipicolinate reductase: C695_02620. Alternatively: 2,3,4,5-Tetrahydrodipicolinate + NADP+ + H2O <=> (2S,4S)-4-Hydroxy-2,3,4,5-tetrahydrodipicolinate + NADPH + H+ (R04199, EC 1.17.1.8). Catalysed by 4-hydroxy-tetrahydrodipicolinate reductase: C695_02620.
5. 2,3,4,5-Tetrahydrodipicolinate <=> LL-2,6-Diaminoheptanedioate. Reaction R07613. No gene is listed for this step.
6. LL-2,6-Diaminoheptanedioate <=> meso-2,6-Diaminoheptanedioate (R02735, EC 5.1.1.7). Catalysed by diaminopimelate epimerase: dapF (C695_02925).
7. meso-2,6-Diaminoheptanedioate <=> L-Lysine. meso-2,6-Diaminoheptanedioate <=> L-Lysine + CO2 (R00451, EC 4.1.1.20). Catalysed by diaminopimelate decarboxylase: C695_01460.

Valine/isoleucine biosynthesis, pyruvate => valine / 2-oxobutanoate => isoleucine (module M00019, partly present):
1. Pyruvate <=> (S)-2-Acetolactate. Reaction R00226. No gene is listed for this step.
2. (S)-2-Acetolactate <=> 3-Hydroxy-3-methyl-2-oxobutanoic acid (R05071, EC 1.1.1.86). Catalysed by ketol-acid reductoisomerase: C695_01670.
3. 3-Hydroxy-3-methyl-2-oxobutanoic acid <=> (R)-2,3-Dihydroxy-3-methylbutanoate. (R)-2,3-Dihydroxy-3-methylbutanoate + NADP+ <=> 3-Hydroxy-3-methyl-2-oxobutanoic acid + NADPH + H+ (R04440, EC 1.1.1.86). Catalysed by ketol-acid reductoisomerase: C695_01670.
Alternative to steps 2-3: (S)-2-Acetolactate => (R)-2,3-Dihydroxy-3-methylbutanoate. (R)-2,3-Dihydroxy-3-methylbutanoate + NADP+ <=> (S)-2-Acetolactate + NADPH + H+ (R04439, EC 1.1.1.86). Catalysed by ketol-acid reductoisomerase: C695_01670.
4. (R)-2,3-Dihydroxy-3-methylbutanoate <=> 3-Methyl-2-oxobutanoic acid. Reaction R04441. No gene is listed for this step.
5. 3-Methyl-2-oxobutanoic acid <=> L-Valine. L-Valine + 2-Oxoglutarate <=> 3-Methyl-2-oxobutanoic acid + L-Glutamate (R01214, EC 2.6.1.42). Catalysed by branched-chain amino acid aminotransferase: C695_07620.
6. New starting compound: 2-Oxobutanoate <=> (S)-2-Aceto-2-hydroxybutanoate. Reaction R08648. No gene is listed for this step.
7. (S)-2-Aceto-2-hydroxybutanoate <=> (R)-3-Hydroxy-3-methyl-2-oxopentanoate (R05069, EC 1.1.1.86). Catalysed by ketol-acid reductoisomerase: C695_01670.
8. (R)-3-Hydroxy-3-methyl-2-oxopentanoate <=> (R)-2,3-Dihydroxy-3-methylpentanoate. (R)-2,3-Dihydroxy-3-methylpentanoate + NADP+ <=> (R)-3-Hydroxy-3-methyl-2-oxopentanoate + NADPH + H+ (R05068, EC 1.1.1.86). Catalysed by ketol-acid reductoisomerase: C695_01670.
9. (R)-2,3-Dihydroxy-3-methylpentanoate <=> (S)-3-Methyl-2-oxopentanoic acid. Reaction R05070. No gene is listed for this step.
10. (S)-3-Methyl-2-oxopentanoic acid <=> L-Isoleucine. L-Isoleucine + 2-Oxoglutarate <=> (S)-3-Methyl-2-oxopentanoic acid + L-Glutamate (R02199, EC 2.6.1.42). Catalysed by branched-chain amino acid aminotransferase: C695_07620.

Pantothenate biosynthesis, valine/L-aspartate => pantothenate (module M00119, partly present):
1. L-Valine <=> 3-Methyl-2-oxobutanoic acid. Reaction R01214 (C695_07620), as in step 5 of module M00019.
2. 3-Methyl-2-oxobutanoic acid <=> 2-Dehydropantoate. 5,10-Methylenetetrahydrofolate + 3-Methyl-2-oxobutanoic acid + H2O <=> Tetrahydrofolate + 2-Dehydropantoate (R01226, EC 2.1.2.11). Catalysed by 3-methyl-2-oxobutanoate hydroxymethyltransferase: panB (C695_05475).
3. 2-Dehydropantoate <=> (R)-Pantoate. Reaction R02472. No gene is listed for this step.
4. New starting compound: L-Aspartate <=> beta-Alanine. L-Aspartate <=> beta-Alanine + CO2 (R00489, EC 4.1.1.11). Catalysed by aspartate 1-decarboxylase: C695_00160.
5. (R)-Pantoate + beta-Alanine <=> Pantothenate. ATP + (R)-Pantoate + beta-Alanine <=> AMP + Diphosphate + Pantothenate (R02473, EC 6.3.2.1). Catalysed by pantoate--beta-alanine ligase: panC (C695_00030).

C10-C20 isoprenoid biosynthesis, bacteria (module M00364, partly present):
1. Dimethylallyl diphosphate + Isopentenyl diphosphate <=> Geranyl diphosphate. Dimethylallyl diphosphate + Isopentenyl diphosphate <=> Diphosphate + Geranyl diphosphate (R01658, EC 2.5.1.1). Catalysed by farnesyl diphosphate synthase: C695_04785.
2. Geranyl diphosphate + Isopentenyl diphosphate <=> trans,trans-Farnesyl diphosphate. Geranyl diphosphate + Isopentenyl diphosphate <=> Diphosphate + trans,trans-Farnesyl diphosphate (R02003, EC 2.5.1.10). Catalysed by farnesyl diphosphate synthase: C695_04785.
3. trans,trans-Farnesyl diphosphate + Isopentenyl diphosphate <=> Geranylgeranyl diphosphate. Reaction R02061. No gene is listed for this step.

Further reactions:
Acetyl-CoA <=> Acetoacetyl-CoA. 2 Acetyl-CoA <=> CoA + Acetoacetyl-CoA (R00238, EC 2.3.1.9). Catalysed by acetyl-CoA C-acetyltransferase: C695_03555.
trans-Anhydromevalonate 5-phosphate <=> Isopentenyl phosphate. trans-Anhydromevalonate 5-phosphate <=> Isopentenyl phosphate + CO2 (R12895, EC 4.1.1.126). Catalysed by flavin prenyltransferase: C695_07660.
Glycolate + Oxygen <=> Glyoxylate + Hydrogen peroxide (R00475, EC 1.1.3.15). Catalysed by glycolate dehydrogenase FAD-linked subunit: C695_02615.
Hydrogen peroxide <=> Oxygen. 2 Hydrogen peroxide <=> Oxygen + 2 H2O (R00009, EC 1.11.1.6). Catalysed by catalase: C695_02495, C695_04490.
Glycine <=> L-Serine. 5,10-Methylenetetrahydrofolate + Glycine + H2O <=> Tetrahydrofolate + L-Serine (R00945, EC 2.1.2.1). Catalysed by glycine hydroxymethyltransferase: C695_00910.
Demethylmenaquinol <=> Menaquinol. Demethylmenaquinol + S-Adenosyl-L-methionine <=> Menaquinol + S-Adenosyl-L-homocysteine (R09736, EC 2.1.1.163). Catalysed by demethylmenaquinone methyltransferase / 2-methoxy-6-polyprenyl-1,4-benzoquinol methylase: ubiE (C695_07700).
4-Hydroxybenzoate + all-trans-Polyprenyl diphosphate <=> 4-Hydroxy-3-polyprenylbenzoate. all-trans-Polyprenyl diphosphate + 4-Hydroxybenzoate <=> 4-Hydroxy-3-polyprenylbenzoate + Diphosphate (R05000, EC 2.5.1.39). Catalysed by 4-hydroxybenzoate polyprenyltransferase: ubiA (C695_07030).
4-Hydroxy-3-polyprenylbenzoate <=> 2-Polyprenylphenol. 2-Polyprenylphenol + CO2 <=> 4-Hydroxy-3-polyprenylbenzoate (R04985, EC 4.1.1.98). Catalysed by 4-hydroxy-3-polyprenylbenzoate decarboxylase: C695_02010; flavin prenyltransferase: C695_07660.
2-Methoxy-6-all-trans-polyprenyl-1,4-benzoquinol <=> 5-Methoxy-2-methyl-3-(all-trans-polyprenyl)benzene-1,4-diol. S-Adenosyl-L-methionine + 2-Methoxy-6-all-trans-polyprenyl-1,4-benzoquinol <=> S-Adenosyl-L-homocysteine + 5-Methoxy-2-methyl-3-(all-trans-polyprenyl)benzene-1,4-diol (R09737, EC 2.1.1.201). Catalysed by demethylmenaquinone methyltransferase / 2-methoxy-6-polyprenyl-1,4-benzoquinol methylase: ubiE.
D-Mannose 6-phosphate <=> D-Mannose 1-phosphate (R01818, EC 5.4.2.8). Catalysed by phosphomannomutase / phosphoglucomutase: C695_06600.
D-Mannose 1-phosphate <=> GDP-mannose. GTP + D-Mannose 1-phosphate <=> Diphosphate + GDP-mannose (R00885, EC 2.7.7.13). Catalysed by mannose-1-phosphate guanylyltransferase: C695_00195.
Anthraniloyl-CoA <=> 2-Methylquinolin-4-ol. Anthraniloyl-CoA + 2 Malonyl-CoA <=> 2-Methylquinolin-4-ol + 3 CO2 + 3 CoA (R12049, EC 2.3.1.-). Catalysed by acyl carrier protein: acpP (C695_02890), C695_04955.
Indoleglycerol phosphate <=> Indole. Indoleglycerol phosphate <=> Indole + D-Glyceraldehyde 3-phosphate (R02340, EC 4.2.1.20). Catalysed by tryptophan synthase alpha chain: trpA; tryptophan synthase beta chain: C695_06615.
L-Methionine <=> S-Adenosyl-L-methionine. Orthophosphate + Diphosphate + S-Adenosyl-L-methionine <=> ATP + L-Methionine + H2O (R00177, EC 2.5.1.6). Catalysed by S-adenosylmethionine synthetase: C695_00980.
Acetyl-CoA + Oxaloacetate <=> Citrate. Citrate + CoA <=> Acetyl-CoA + H2O + Oxaloacetate (R00351, EC 2.3.3.1). Catalysed by citrate synthase: gltA (C695_00120).
Citrate <=> cis-Aconitate. Citrate <=> cis-Aconitate + H2O (R01325, EC 4.2.1.3). Catalysed by aconitate hydratase 2 / 2-methylisocitrate dehydratase: C695_04005.
cis-Aconitate <=> Isocitrate. Isocitrate <=> cis-Aconitate + H2O (R01900, EC 4.2.1.3). Catalysed by aconitate hydratase 2 / 2-methylisocitrate dehydratase: C695_04005.
Ammonia <=> L-Glutamine. ATP + L-Glutamate + Ammonia <=> ADP + Orthophosphate + L-Glutamine (R00253, EC 6.3.1.2). Catalysed by glutamine synthetase: C695_02630.
L-Glutamine <=> Carbamoyl phosphate. 2 ATP + L-Glutamine + HCO3- + H2O <=> 2 ADP + Orthophosphate + L-Glutamate + Carbamoyl phosphate (R00575, EC 6.3.5.5). Catalysed by carbamoyl-phosphate synthase large subunit: carB (C695_04735); carbamoyl-phosphate synthase small subunit: C695_06395.
Chorismate <=> Prephenate (R01715, EC 5.4.99.5). Catalysed by chorismate mutase: C695_01465.
Phenylpyruvate <=> L-Phenylalanine. L-Phenylalanine + 2-Oxoglutarate <=> Phenylpyruvate + L-Glutamate (R00694, EC 2.6.1.1). Catalysed by aspartate aminotransferase: C695_03480.
trans,trans-Farnesyl diphosphate <=> di-trans,poly-cis-Undecaprenyl diphosphate. trans,trans-Farnesyl diphosphate + 8 Isopentenyl diphosphate <=> di-trans,poly-cis-Undecaprenyl diphosphate + 8 Diphosphate (R06447, EC 2.5.1.31). Catalysed by undecaprenyl diphosphate synthase: C695_06315.
